bin_151 (msysbio/microbetag): Fructose and mannose metabolism
Organism: an organism or community that the file does not name
6 reactions and 2 genes.
The model file names no subsystems; reactions are grouped by the subsystem or pathway that their identifiers have in BiGG, VMH, KEGG or MetaCyc, so a group may be only a fragment of its pathway.

1. A6PAG
   ATP + D-Galactose → ADP + D-Galactose 6-phosphate + H+  (cytosol)

2. ABFPT2
   ATP + Beta-D-fructose → ADP + D-Fructose 6-phosphate + H+  (cytosol)

3. CD6P
   CTP + D-Fructose 6-phosphate → CDP + D-Fructose 1,6-bisphosphate + H+  (cytosol)
   Genes: c_000000126542_3227_4225__

4. ID6P
   D-Fructose 6-phosphate + ITP → D-Fructose 1,6-bisphosphate + H+ + IDP  (cytosol)
   Genes: c_000000126542_3227_4225__

5. UTP:D-fructose-6-phosphate 1-phosphotransferase EC:2.7.1.11 (r0191)
   D-Fructose 6-phosphate + UTP → D-Fructose 1,6-bisphosphate + H+ + UDP  (cytosol)
   Genes: c_000000126542_3227_4225__
   MetaNetX MNXR105312

6. D Fructose 1 phosphate D glyceraldehyde 3 phosphate lyase (FBA2), EC 4.1.2.13
   D-Fructose 1-phosphate ⇌ Dihydroxyacetone phosphate + D-Glyceraldehyde  (cytosol)
   Genes: c_000000143118_1593_2447__
   Rhea 30851, 30852; KEGG R02568; MetaNetX MNXR99460